Organism: Bos taurus

Reactions catalysed
DG(10:0/i-18:0/0:0) + Isononadecanoyl-CoA => TG(10:0/i-18:0/i-19:0) + Coenzyme A
DG(10:0/i-18:0/0:0) + Isoeicosanoyl-CoA => TG(10:0/i-18:0/i-20:0) + Coenzyme A
DG(10:0/i-18:0/0:0) + Isoheneicosanoyl-CoA => TG(10:0/i-18:0/i-21:0) + Coenzyme A
DG(10:0/i-18:0/0:0) + Isodocosanoyl-CoA => TG(10:0/i-18:0/i-22:0) + Coenzyme A
DG(10:0/i-18:0/0:0) + Isotetracosanoyl-CoA => TG(10:0/i-18:0/i-24:0) + Coenzyme A
DG(10:0/i-19:0/0:0) + Isononadecanoyl-CoA => TG(10:0/i-19:0/i-19:0) + Coenzyme A
DG(10:0/i-19:0/0:0) + Isoeicosanoyl-CoA => TG(10:0/i-19:0/i-20:0) + Coenzyme A
DG(10:0/i-19:0/0:0) + Isoheneicosanoyl-CoA => TG(10:0/i-19:0/i-21:0) + Coenzyme A
DG(10:0/i-19:0/0:0) + Isodocosanoyl-CoA => TG(10:0/i-19:0/i-22:0) + Coenzyme A
DG(10:0/i-19:0/0:0) + Isotetracosanoyl-CoA => TG(10:0/i-19:0/i-24:0) + Coenzyme A
DG(10:0/i-20:0/0:0) + Isoeicosanoyl-CoA => TG(10:0/i-20:0/i-20:0) + Coenzyme A
DG(10:0/i-20:0/0:0) + Isoheneicosanoyl-CoA => TG(10:0/i-20:0/i-21:0) + Coenzyme A
DG(10:0/i-20:0/0:0) + Isodocosanoyl-CoA => TG(10:0/i-20:0/i-22:0) + Coenzyme A
DG(10:0/i-20:0/0:0) + Isotetracosanoyl-CoA => TG(10:0/i-20:0/i-24:0) + Coenzyme A
DG(10:0/i-21:0/0:0) + Anteisopentacosanoyl-CoA => TG(10:0/i-21:0/a-25:0) + Coenzyme A
DG(10:0/i-21:0/0:0) + Isoheneicosanoyl-CoA => TG(10:0/i-21:0/i-21:0) + Coenzyme A
DG(10:0/i-21:0/0:0) + Isodocosanoyl-CoA => TG(10:0/i-21:0/i-22:0) + Coenzyme A
DG(10:0/i-21:0/0:0) + Isotetracosanoyl-CoA => TG(10:0/i-21:0/i-24:0) + Coenzyme A
DG(10:0/i-22:0/0:0) + Anteisopentacosanoyl-CoA => TG(10:0/i-22:0/a-25:0) + Coenzyme A
DG(10:0/i-22:0/0:0) + Isodocosanoyl-CoA => TG(10:0/i-22:0/i-22:0) + Coenzyme A
DG(10:0/i-22:0/0:0) + Isotetracosanoyl-CoA => TG(10:0/i-22:0/i-24:0) + Coenzyme A
DG(10:0/i-24:0/0:0) + Anteisopentacosanoyl-CoA => TG(10:0/i-24:0/a-25:0) + Coenzyme A
DG(10:0/i-24:0/0:0) + Isotetracosanoyl-CoA => TG(10:0/i-24:0/i-24:0) + Coenzyme A
DG(19:0/19:0/0:0) + Anteisoheneicosanoyl-CoA => TG(19:0/19:0/a-21:0) + Coenzyme A
DG(19:0/19:0/0:0) + Anteisopentacosanoyl-CoA => TG(19:0/19:0/a-25:0) + Coenzyme A
DG(19:0/19:0/0:0) + Isoheneicosanoyl-CoA => TG(19:0/19:0/i-21:0) + Coenzyme A
DG(19:0/19:0/0:0) + Isodocosanoyl-CoA => TG(19:0/19:0/i-22:0) + Coenzyme A
DG(19:0/19:0/0:0) + Isotetracosanoyl-CoA => TG(19:0/19:0/i-24:0) + Coenzyme A
DG(19:0/20:0/0:0) + Anteisoheneicosanoyl-CoA => TG(19:0/20:0/a-21:0) + Coenzyme A
DG(19:0/20:0/0:0) + Anteisopentacosanoyl-CoA => TG(19:0/20:0/a-25:0) + Coenzyme A
DG(19:0/20:0/0:0) + Isononadecanoyl-CoA => TG(19:0/20:0/i-19:0) + Coenzyme A
DG(19:0/20:0/0:0) + Isoeicosanoyl-CoA => TG(19:0/20:0/i-20:0) + Coenzyme A
DG(19:0/20:0/0:0) + Isoheneicosanoyl-CoA => TG(19:0/20:0/i-21:0) + Coenzyme A
DG(19:0/20:0/0:0) + Isodocosanoyl-CoA => TG(19:0/20:0/i-22:0) + Coenzyme A
DG(19:0/20:0/0:0) + Isotetracosanoyl-CoA => TG(19:0/20:0/i-24:0) + Coenzyme A
DG(19:0/21:0/0:0) + Anteisotridecanoyl-CoA => TG(19:0/21:0/a-13:0) + Coenzyme A
DG(19:0/21:0/0:0) + Anteisopentadecanoyl-CoA => TG(19:0/21:0/a-15:0) + Coenzyme A
DG(19:0/21:0/0:0) + Anteisoheptadecanoyl-CoA => TG(19:0/21:0/a-17:0) + Coenzyme A
DG(19:0/21:0/0:0) + Anteisoheneicosanoyl-CoA => TG(19:0/21:0/a-21:0) + Coenzyme A
DG(19:0/21:0/0:0) + Anteisopentacosanoyl-CoA => TG(19:0/21:0/a-25:0) + Coenzyme A
DG(19:0/21:0/0:0) + Isododecanoyl-CoA => TG(19:0/21:0/i-12:0) + Coenzyme A
DG(19:0/21:0/0:0) + Isotridecanoyl-CoA => TG(19:0/21:0/i-13:0) + Coenzyme A
DG(19:0/21:0/0:0) + Isotetradecanoyl-CoA => TG(19:0/21:0/i-14:0) + Coenzyme A
DG(19:0/21:0/0:0) + Isopentadecanoyl-CoA => TG(19:0/21:0/i-15:0) + Coenzyme A
DG(19:0/21:0/0:0) + Isohexadecanoyl-CoA => TG(19:0/21:0/i-16:0) + Coenzyme A
DG(19:0/21:0/0:0) + Isoheptadecanoyl-CoA => TG(19:0/21:0/i-17:0) + Coenzyme A
DG(19:0/21:0/0:0) + Isooctadecanoyl-CoA => TG(19:0/21:0/i-18:0) + Coenzyme A
DG(19:0/21:0/0:0) + Isononadecanoyl-CoA => TG(19:0/21:0/i-19:0) + Coenzyme A
DG(19:0/21:0/0:0) + Isoeicosanoyl-CoA => TG(19:0/21:0/i-20:0) + Coenzyme A
DG(19:0/21:0/0:0) + Isoheneicosanoyl-CoA => TG(19:0/21:0/i-21:0) + Coenzyme A
DG(19:0/21:0/0:0) + Isodocosanoyl-CoA => TG(19:0/21:0/i-22:0) + Coenzyme A
DG(19:0/21:0/0:0) + Isotetracosanoyl-CoA => TG(19:0/21:0/i-24:0) + Coenzyme A
DG(19:0/22:0/0:0) + Anteisotridecanoyl-CoA => TG(19:0/22:0/a-13:0) + Coenzyme A
DG(19:0/22:0/0:0) + Anteisopentadecanoyl-CoA => TG(19:0/22:0/a-15:0) + Coenzyme A
DG(19:0/22:0/0:0) + Anteisoheptadecanoyl-CoA => TG(19:0/22:0/a-17:0) + Coenzyme A
DG(19:0/22:0/0:0) + Anteisoheneicosanoyl-CoA => TG(19:0/22:0/a-21:0) + Coenzyme A
DG(19:0/22:0/0:0) + Anteisopentacosanoyl-CoA => TG(19:0/22:0/a-25:0) + Coenzyme A
DG(19:0/22:0/0:0) + Isododecanoyl-CoA => TG(19:0/22:0/i-12:0) + Coenzyme A
DG(19:0/22:0/0:0) + Isotridecanoyl-CoA => TG(19:0/22:0/i-13:0) + Coenzyme A
DG(19:0/22:0/0:0) + Isotetradecanoyl-CoA => TG(19:0/22:0/i-14:0) + Coenzyme A
DG(19:0/22:0/0:0) + Isopentadecanoyl-CoA => TG(19:0/22:0/i-15:0) + Coenzyme A
DG(19:0/22:0/0:0) + Isohexadecanoyl-CoA => TG(19:0/22:0/i-16:0) + Coenzyme A
DG(19:0/22:0/0:0) + Isoheptadecanoyl-CoA => TG(19:0/22:0/i-17:0) + Coenzyme A
DG(19:0/22:0/0:0) + Isooctadecanoyl-CoA => TG(19:0/22:0/i-18:0) + Coenzyme A
DG(19:0/22:0/0:0) + Isononadecanoyl-CoA => TG(19:0/22:0/i-19:0) + Coenzyme A
DG(19:0/22:0/0:0) + Isoeicosanoyl-CoA => TG(19:0/22:0/i-20:0) + Coenzyme A
DG(19:0/22:0/0:0) + Isoheneicosanoyl-CoA => TG(19:0/22:0/i-21:0) + Coenzyme A
DG(19:0/22:0/0:0) + Isodocosanoyl-CoA => TG(19:0/22:0/i-22:0) + Coenzyme A
DG(19:0/22:0/0:0) + Isotetracosanoyl-CoA => TG(19:0/22:0/i-24:0) + Coenzyme A
DG(19:0/a-21:0/0:0) + Lauroyl-CoA => TG(19:0/a-21:0/12:0) + Coenzyme A
DG(19:0/a-21:0/0:0) + Tridecanoyl-CoA => TG(19:0/a-21:0/13:0) + Coenzyme A
DG(19:0/a-21:0/0:0) + Tetradecanoyl-CoA  => TG(19:0/a-21:0/14:0) + Coenzyme A
DG(19:0/a-21:0/0:0) + Pentadecanoyl-CoA => TG(19:0/a-21:0/15:0) + Coenzyme A
DG(19:0/a-21:0/0:0) + Palmityl-CoA => TG(19:0/a-21:0/16:0) + Coenzyme A
DG(19:0/a-21:0/0:0) + Heptadecanoyl-CoA => TG(19:0/a-21:0/17:0) + Coenzyme A
DG(19:0/a-21:0/0:0) + Stearoyl-CoA => TG(19:0/a-21:0/18:0) + Coenzyme A
DG(19:0/a-21:0/0:0) + Octanoyl-CoA => TG(19:0/a-21:0/8:0) + Coenzyme A
DG(19:0/a-21:0/0:0) + Anteisotridecanoyl-CoA => TG(19:0/a-21:0/a-13:0) + Coenzyme A
DG(19:0/a-21:0/0:0) + Anteisopentadecanoyl-CoA => TG(19:0/a-21:0/a-15:0) + Coenzyme A
DG(19:0/a-21:0/0:0) + Anteisoheptadecanoyl-CoA => TG(19:0/a-21:0/a-17:0) + Coenzyme A
DG(19:0/a-21:0/0:0) + Anteisoheneicosanoyl-CoA => TG(19:0/a-21:0/a-21:0) + Coenzyme A
DG(19:0/a-21:0/0:0) + Anteisopentacosanoyl-CoA => TG(19:0/a-21:0/a-25:0) + Coenzyme A
DG(19:0/a-21:0/0:0) + Isododecanoyl-CoA => TG(19:0/a-21:0/i-12:0) + Coenzyme A
DG(19:0/a-21:0/0:0) + Isotridecanoyl-CoA => TG(19:0/a-21:0/i-13:0) + Coenzyme A
DG(19:0/a-21:0/0:0) + Isotetradecanoyl-CoA => TG(19:0/a-21:0/i-14:0) + Coenzyme A
DG(19:0/a-21:0/0:0) + Isopentadecanoyl-CoA => TG(19:0/a-21:0/i-15:0) + Coenzyme A
DG(19:0/a-21:0/0:0) + Isohexadecanoyl-CoA => TG(19:0/a-21:0/i-16:0) + Coenzyme A
DG(19:0/a-21:0/0:0) + Isoheptadecanoyl-CoA => TG(19:0/a-21:0/i-17:0) + Coenzyme A
DG(19:0/a-21:0/0:0) + Isooctadecanoyl-CoA => TG(19:0/a-21:0/i-18:0) + Coenzyme A
DG(19:0/a-21:0/0:0) + Isononadecanoyl-CoA => TG(19:0/a-21:0/i-19:0) + Coenzyme A
DG(19:0/a-21:0/0:0) + Isoeicosanoyl-CoA => TG(19:0/a-21:0/i-20:0) + Coenzyme A
DG(19:0/a-21:0/0:0) + Isoheneicosanoyl-CoA => TG(19:0/a-21:0/i-21:0) + Coenzyme A
DG(19:0/a-21:0/0:0) + Isodocosanoyl-CoA => TG(19:0/a-21:0/i-22:0) + Coenzyme A
DG(19:0/a-21:0/0:0) + Isotetracosanoyl-CoA => TG(19:0/a-21:0/i-24:0) + Coenzyme A
DG(19:0/a-25:0/0:0) + Lauroyl-CoA => TG(19:0/a-25:0/12:0) + Coenzyme A
DG(19:0/a-25:0/0:0) + Tridecanoyl-CoA => TG(19:0/a-25:0/13:0) + Coenzyme A
DG(19:0/a-25:0/0:0) + Tetradecanoyl-CoA  => TG(19:0/a-25:0/14:0) + Coenzyme A
DG(19:0/a-25:0/0:0) + Pentadecanoyl-CoA => TG(19:0/a-25:0/15:0) + Coenzyme A
DG(19:0/a-25:0/0:0) + Palmityl-CoA => TG(19:0/a-25:0/16:0) + Coenzyme A
DG(19:0/a-25:0/0:0) + Heptadecanoyl-CoA => TG(19:0/a-25:0/17:0) + Coenzyme A
DG(19:0/a-25:0/0:0) + Stearoyl-CoA => TG(19:0/a-25:0/18:0) + Coenzyme A
DG(19:0/a-25:0/0:0) + Octanoyl-CoA => TG(19:0/a-25:0/8:0) + Coenzyme A
DG(19:0/a-25:0/0:0) + Anteisotridecanoyl-CoA => TG(19:0/a-25:0/a-13:0) + Coenzyme A
DG(19:0/a-25:0/0:0) + Anteisopentadecanoyl-CoA => TG(19:0/a-25:0/a-15:0) + Coenzyme A
DG(19:0/a-25:0/0:0) + Anteisoheptadecanoyl-CoA => TG(19:0/a-25:0/a-17:0) + Coenzyme A
DG(19:0/a-25:0/0:0) + Anteisopentacosanoyl-CoA => TG(19:0/a-25:0/a-25:0) + Coenzyme A
DG(19:0/a-25:0/0:0) + Isododecanoyl-CoA => TG(19:0/a-25:0/i-12:0) + Coenzyme A
DG(19:0/a-25:0/0:0) + Isotridecanoyl-CoA => TG(19:0/a-25:0/i-13:0) + Coenzyme A
DG(19:0/a-25:0/0:0) + Isotetradecanoyl-CoA => TG(19:0/a-25:0/i-14:0) + Coenzyme A
DG(19:0/a-25:0/0:0) + Isopentadecanoyl-CoA => TG(19:0/a-25:0/i-15:0) + Coenzyme A
DG(19:0/a-25:0/0:0) + Isohexadecanoyl-CoA => TG(19:0/a-25:0/i-16:0) + Coenzyme A
DG(19:0/a-25:0/0:0) + Isoheptadecanoyl-CoA => TG(19:0/a-25:0/i-17:0) + Coenzyme A
DG(19:0/a-25:0/0:0) + Isooctadecanoyl-CoA => TG(19:0/a-25:0/i-18:0) + Coenzyme A
DG(19:0/a-25:0/0:0) + Isononadecanoyl-CoA => TG(19:0/a-25:0/i-19:0) + Coenzyme A
DG(19:0/a-25:0/0:0) + Isoeicosanoyl-CoA => TG(19:0/a-25:0/i-20:0) + Coenzyme A
DG(19:0/a-25:0/0:0) + Isoheneicosanoyl-CoA => TG(19:0/a-25:0/i-21:0) + Coenzyme A
DG(19:0/a-25:0/0:0) + Isodocosanoyl-CoA => TG(19:0/a-25:0/i-22:0) + Coenzyme A
DG(19:0/a-25:0/0:0) + Isotetracosanoyl-CoA => TG(19:0/a-25:0/i-24:0) + Coenzyme A
DG(19:0/i-20:0/0:0) + Isoeicosanoyl-CoA => TG(19:0/i-20:0/i-20:0) + Coenzyme A
DG(19:0/i-20:0/0:0) + Isoheneicosanoyl-CoA => TG(19:0/i-20:0/i-21:0) + Coenzyme A
DG(19:0/i-20:0/0:0) + Isodocosanoyl-CoA => TG(19:0/i-20:0/i-22:0) + Coenzyme A
DG(19:0/i-20:0/0:0) + Isotetracosanoyl-CoA => TG(19:0/i-20:0/i-24:0) + Coenzyme A
DG(19:0/i-21:0/0:0) + Lauroyl-CoA => TG(19:0/i-21:0/12:0) + Coenzyme A
DG(19:0/i-21:0/0:0) + Tridecanoyl-CoA => TG(19:0/i-21:0/13:0) + Coenzyme A
DG(19:0/i-21:0/0:0) + Tetradecanoyl-CoA  => TG(19:0/i-21:0/14:0) + Coenzyme A
DG(19:0/i-21:0/0:0) + Pentadecanoyl-CoA => TG(19:0/i-21:0/15:0) + Coenzyme A
DG(19:0/i-21:0/0:0) + Palmityl-CoA => TG(19:0/i-21:0/16:0) + Coenzyme A
DG(19:0/i-21:0/0:0) + Heptadecanoyl-CoA => TG(19:0/i-21:0/17:0) + Coenzyme A
DG(19:0/i-21:0/0:0) + Stearoyl-CoA => TG(19:0/i-21:0/18:0) + Coenzyme A
DG(19:0/i-21:0/0:0) + Octanoyl-CoA => TG(19:0/i-21:0/8:0) + Coenzyme A
DG(19:0/i-21:0/0:0) + Anteisotridecanoyl-CoA => TG(19:0/i-21:0/a-13:0) + Coenzyme A
DG(19:0/i-21:0/0:0) + Anteisopentadecanoyl-CoA => TG(19:0/i-21:0/a-15:0) + Coenzyme A
DG(19:0/i-21:0/0:0) + Anteisoheptadecanoyl-CoA => TG(19:0/i-21:0/a-17:0) + Coenzyme A
DG(19:0/i-21:0/0:0) + Isododecanoyl-CoA => TG(19:0/i-21:0/i-12:0) + Coenzyme A
DG(19:0/i-21:0/0:0) + Isotridecanoyl-CoA => TG(19:0/i-21:0/i-13:0) + Coenzyme A
DG(19:0/i-21:0/0:0) + Isotetradecanoyl-CoA => TG(19:0/i-21:0/i-14:0) + Coenzyme A
DG(19:0/i-21:0/0:0) + Isopentadecanoyl-CoA => TG(19:0/i-21:0/i-15:0) + Coenzyme A
DG(19:0/i-21:0/0:0) + Isohexadecanoyl-CoA => TG(19:0/i-21:0/i-16:0) + Coenzyme A
DG(19:0/i-21:0/0:0) + Isoheptadecanoyl-CoA => TG(19:0/i-21:0/i-17:0) + Coenzyme A
DG(19:0/i-21:0/0:0) + Isooctadecanoyl-CoA => TG(19:0/i-21:0/i-18:0) + Coenzyme A
DG(19:0/i-21:0/0:0) + Isononadecanoyl-CoA => TG(19:0/i-21:0/i-19:0) + Coenzyme A
DG(19:0/i-21:0/0:0) + Isoheneicosanoyl-CoA => TG(19:0/i-21:0/i-21:0) + Coenzyme A
DG(19:0/i-21:0/0:0) + Isodocosanoyl-CoA => TG(19:0/i-21:0/i-22:0) + Coenzyme A
DG(19:0/i-21:0/0:0) + Isotetracosanoyl-CoA => TG(19:0/i-21:0/i-24:0) + Coenzyme A
DG(19:0/i-22:0/0:0) + Lauroyl-CoA => TG(19:0/i-22:0/12:0) + Coenzyme A
DG(19:0/i-22:0/0:0) + Tridecanoyl-CoA => TG(19:0/i-22:0/13:0) + Coenzyme A
DG(19:0/i-22:0/0:0) + Tetradecanoyl-CoA  => TG(19:0/i-22:0/14:0) + Coenzyme A
DG(19:0/i-22:0/0:0) + Pentadecanoyl-CoA => TG(19:0/i-22:0/15:0) + Coenzyme A
DG(19:0/i-22:0/0:0) + Palmityl-CoA => TG(19:0/i-22:0/16:0) + Coenzyme A
DG(19:0/i-22:0/0:0) + Heptadecanoyl-CoA => TG(19:0/i-22:0/17:0) + Coenzyme A
DG(19:0/i-22:0/0:0) + Stearoyl-CoA => TG(19:0/i-22:0/18:0) + Coenzyme A
DG(19:0/i-22:0/0:0) + Octanoyl-CoA => TG(19:0/i-22:0/8:0) + Coenzyme A
DG(19:0/i-22:0/0:0) + Anteisotridecanoyl-CoA => TG(19:0/i-22:0/a-13:0) + Coenzyme A
DG(19:0/i-22:0/0:0) + Anteisopentadecanoyl-CoA => TG(19:0/i-22:0/a-15:0) + Coenzyme A
DG(19:0/i-22:0/0:0) + Anteisoheptadecanoyl-CoA => TG(19:0/i-22:0/a-17:0) + Coenzyme A
DG(19:0/i-22:0/0:0) + Isododecanoyl-CoA => TG(19:0/i-22:0/i-12:0) + Coenzyme A
DG(19:0/i-22:0/0:0) + Isotridecanoyl-CoA => TG(19:0/i-22:0/i-13:0) + Coenzyme A
DG(19:0/i-22:0/0:0) + Isotetradecanoyl-CoA => TG(19:0/i-22:0/i-14:0) + Coenzyme A
DG(19:0/i-22:0/0:0) + Isopentadecanoyl-CoA => TG(19:0/i-22:0/i-15:0) + Coenzyme A
DG(19:0/i-22:0/0:0) + Isohexadecanoyl-CoA => TG(19:0/i-22:0/i-16:0) + Coenzyme A
DG(19:0/i-22:0/0:0) + Isoheptadecanoyl-CoA => TG(19:0/i-22:0/i-17:0) + Coenzyme A
DG(19:0/i-22:0/0:0) + Isooctadecanoyl-CoA => TG(19:0/i-22:0/i-18:0) + Coenzyme A
DG(19:0/i-22:0/0:0) + Isononadecanoyl-CoA => TG(19:0/i-22:0/i-19:0) + Coenzyme A
DG(19:0/i-22:0/0:0) + Isodocosanoyl-CoA => TG(19:0/i-22:0/i-22:0) + Coenzyme A
DG(19:0/i-22:0/0:0) + Isotetracosanoyl-CoA => TG(19:0/i-22:0/i-24:0) + Coenzyme A
DG(19:0/i-24:0/0:0) + Lauroyl-CoA => TG(19:0/i-24:0/12:0) + Coenzyme A
DG(19:0/i-24:0/0:0) + Tridecanoyl-CoA => TG(19:0/i-24:0/13:0) + Coenzyme A
DG(19:0/i-24:0/0:0) + Tetradecanoyl-CoA  => TG(19:0/i-24:0/14:0) + Coenzyme A
DG(19:0/i-24:0/0:0) + Pentadecanoyl-CoA => TG(19:0/i-24:0/15:0) + Coenzyme A
DG(19:0/i-24:0/0:0) + Palmityl-CoA => TG(19:0/i-24:0/16:0) + Coenzyme A
DG(19:0/i-24:0/0:0) + Heptadecanoyl-CoA => TG(19:0/i-24:0/17:0) + Coenzyme A
DG(19:0/i-24:0/0:0) + Stearoyl-CoA => TG(19:0/i-24:0/18:0) + Coenzyme A
DG(19:0/i-24:0/0:0) + Octanoyl-CoA => TG(19:0/i-24:0/8:0) + Coenzyme A
DG(19:0/i-24:0/0:0) + Anteisotridecanoyl-CoA => TG(19:0/i-24:0/a-13:0) + Coenzyme A
DG(19:0/i-24:0/0:0) + Anteisopentadecanoyl-CoA => TG(19:0/i-24:0/a-15:0) + Coenzyme A
DG(19:0/i-24:0/0:0) + Anteisoheptadecanoyl-CoA => TG(19:0/i-24:0/a-17:0) + Coenzyme A
DG(19:0/i-24:0/0:0) + Isododecanoyl-CoA => TG(19:0/i-24:0/i-12:0) + Coenzyme A
DG(19:0/i-24:0/0:0) + Isotridecanoyl-CoA => TG(19:0/i-24:0/i-13:0) + Coenzyme A
DG(19:0/i-24:0/0:0) + Isotetradecanoyl-CoA => TG(19:0/i-24:0/i-14:0) + Coenzyme A
DG(19:0/i-24:0/0:0) + Isopentadecanoyl-CoA => TG(19:0/i-24:0/i-15:0) + Coenzyme A
DG(19:0/i-24:0/0:0) + Isohexadecanoyl-CoA => TG(19:0/i-24:0/i-16:0) + Coenzyme A
DG(19:0/i-24:0/0:0) + Isoheptadecanoyl-CoA => TG(19:0/i-24:0/i-17:0) + Coenzyme A
DG(19:0/i-24:0/0:0) + Isooctadecanoyl-CoA => TG(19:0/i-24:0/i-18:0) + Coenzyme A
DG(19:0/i-24:0/0:0) + Isononadecanoyl-CoA => TG(19:0/i-24:0/i-19:0) + Coenzyme A
DG(19:0/i-24:0/0:0) + Isotetracosanoyl-CoA => TG(19:0/i-24:0/i-24:0) + Coenzyme A
DG(20:0/12:0/0:0) + Anteisotridecanoyl-CoA => TG(20:0/12:0/a-13:0) + Coenzyme A
DG(20:0/12:0/0:0) + Anteisopentadecanoyl-CoA => TG(20:0/12:0/a-15:0) + Coenzyme A
DG(20:0/12:0/0:0) + Anteisoheptadecanoyl-CoA => TG(20:0/12:0/a-17:0) + Coenzyme A
DG(20:0/12:0/0:0) + Anteisopentacosanoyl-CoA => TG(20:0/12:0/a-25:0) + Coenzyme A
DG(20:0/12:0/0:0) + Isododecanoyl-CoA => TG(20:0/12:0/i-12:0) + Coenzyme A
DG(20:0/12:0/0:0) + Isotridecanoyl-CoA => TG(20:0/12:0/i-13:0) + Coenzyme A
DG(20:0/12:0/0:0) + Isotetradecanoyl-CoA => TG(20:0/12:0/i-14:0) + Coenzyme A
DG(20:0/12:0/0:0) + Isopentadecanoyl-CoA => TG(20:0/12:0/i-15:0) + Coenzyme A
DG(20:0/12:0/0:0) + Isohexadecanoyl-CoA => TG(20:0/12:0/i-16:0) + Coenzyme A
DG(20:0/12:0/0:0) + Isoheptadecanoyl-CoA => TG(20:0/12:0/i-17:0) + Coenzyme A
DG(20:0/12:0/0:0) + Isooctadecanoyl-CoA => TG(20:0/12:0/i-18:0) + Coenzyme A
DG(20:0/12:0/0:0) + Isononadecanoyl-CoA => TG(20:0/12:0/i-19:0) + Coenzyme A
DG(20:0/12:0/0:0) + Isoeicosanoyl-CoA => TG(20:0/12:0/i-20:0) + Coenzyme A
DG(20:0/12:0/0:0) + Isoheneicosanoyl-CoA => TG(20:0/12:0/i-21:0) + Coenzyme A
DG(20:0/12:0/0:0) + Isodocosanoyl-CoA => TG(20:0/12:0/i-22:0) + Coenzyme A
DG(20:0/12:0/0:0) + Isotetracosanoyl-CoA => TG(20:0/12:0/i-24:0) + Coenzyme A
DG(20:0/13:0/0:0) + Anteisotridecanoyl-CoA => TG(20:0/13:0/a-13:0) + Coenzyme A
DG(20:0/13:0/0:0) + Anteisopentadecanoyl-CoA => TG(20:0/13:0/a-15:0) + Coenzyme A
DG(20:0/13:0/0:0) + Anteisoheptadecanoyl-CoA => TG(20:0/13:0/a-17:0) + Coenzyme A
DG(20:0/13:0/0:0) + Anteisoheneicosanoyl-CoA => TG(20:0/13:0/a-21:0) + Coenzyme A
DG(20:0/13:0/0:0) + Anteisopentacosanoyl-CoA => TG(20:0/13:0/a-25:0) + Coenzyme A
DG(20:0/13:0/0:0) + Isododecanoyl-CoA => TG(20:0/13:0/i-12:0) + Coenzyme A
DG(20:0/13:0/0:0) + Isotridecanoyl-CoA => TG(20:0/13:0/i-13:0) + Coenzyme A
DG(20:0/13:0/0:0) + Isotetradecanoyl-CoA => TG(20:0/13:0/i-14:0) + Coenzyme A
DG(20:0/13:0/0:0) + Isopentadecanoyl-CoA => TG(20:0/13:0/i-15:0) + Coenzyme A
DG(20:0/13:0/0:0) + Isohexadecanoyl-CoA => TG(20:0/13:0/i-16:0) + Coenzyme A
DG(20:0/13:0/0:0) + Isoheptadecanoyl-CoA => TG(20:0/13:0/i-17:0) + Coenzyme A
DG(20:0/13:0/0:0) + Isooctadecanoyl-CoA => TG(20:0/13:0/i-18:0) + Coenzyme A
DG(20:0/13:0/0:0) + Isononadecanoyl-CoA => TG(20:0/13:0/i-19:0) + Coenzyme A
DG(20:0/13:0/0:0) + Isoeicosanoyl-CoA => TG(20:0/13:0/i-20:0) + Coenzyme A
DG(20:0/13:0/0:0) + Isoheneicosanoyl-CoA => TG(20:0/13:0/i-21:0) + Coenzyme A
DG(20:0/13:0/0:0) + Isodocosanoyl-CoA => TG(20:0/13:0/i-22:0) + Coenzyme A
DG(20:0/13:0/0:0) + Isotetracosanoyl-CoA => TG(20:0/13:0/i-24:0) + Coenzyme A
DG(20:0/14:0/0:0) + Anteisotridecanoyl-CoA => TG(20:0/14:0/a-13:0) + Coenzyme A
DG(20:0/14:0/0:0) + Anteisopentadecanoyl-CoA => TG(20:0/14:0/a-15:0) + Coenzyme A
DG(20:0/14:0/0:0) + Anteisoheptadecanoyl-CoA => TG(20:0/14:0/a-17:0) + Coenzyme A
DG(20:0/14:0/0:0) + Anteisoheneicosanoyl-CoA => TG(20:0/14:0/a-21:0) + Coenzyme A
DG(20:0/14:0/0:0) + Anteisopentacosanoyl-CoA => TG(20:0/14:0/a-25:0) + Coenzyme A
DG(20:0/14:0/0:0) + Isododecanoyl-CoA => TG(20:0/14:0/i-12:0) + Coenzyme A
DG(20:0/14:0/0:0) + Isotridecanoyl-CoA => TG(20:0/14:0/i-13:0) + Coenzyme A
DG(20:0/14:0/0:0) + Isotetradecanoyl-CoA => TG(20:0/14:0/i-14:0) + Coenzyme A
DG(20:0/14:0/0:0) + Isopentadecanoyl-CoA => TG(20:0/14:0/i-15:0) + Coenzyme A
DG(20:0/14:0/0:0) + Isohexadecanoyl-CoA => TG(20:0/14:0/i-16:0) + Coenzyme A
DG(20:0/14:0/0:0) + Isoheptadecanoyl-CoA => TG(20:0/14:0/i-17:0) + Coenzyme A
DG(20:0/14:0/0:0) + Isooctadecanoyl-CoA => TG(20:0/14:0/i-18:0) + Coenzyme A
DG(20:0/14:0/0:0) + Isononadecanoyl-CoA => TG(20:0/14:0/i-19:0) + Coenzyme A
DG(20:0/14:0/0:0) + Isoeicosanoyl-CoA => TG(20:0/14:0/i-20:0) + Coenzyme A
DG(20:0/14:0/0:0) + Isoheneicosanoyl-CoA => TG(20:0/14:0/i-21:0) + Coenzyme A
DG(20:0/14:0/0:0) + Isodocosanoyl-CoA => TG(20:0/14:0/i-22:0) + Coenzyme A
DG(20:0/14:0/0:0) + Isotetracosanoyl-CoA => TG(20:0/14:0/i-24:0) + Coenzyme A
DG(20:0/15:0/0:0) + Anteisotridecanoyl-CoA => TG(20:0/15:0/a-13:0) + Coenzyme A
DG(20:0/15:0/0:0) + Anteisopentadecanoyl-CoA => TG(20:0/15:0/a-15:0) + Coenzyme A
DG(20:0/15:0/0:0) + Anteisoheptadecanoyl-CoA => TG(20:0/15:0/a-17:0) + Coenzyme A
DG(20:0/15:0/0:0) + Anteisoheneicosanoyl-CoA => TG(20:0/15:0/a-21:0) + Coenzyme A
DG(20:0/15:0/0:0) + Anteisopentacosanoyl-CoA => TG(20:0/15:0/a-25:0) + Coenzyme A
DG(20:0/15:0/0:0) + Isododecanoyl-CoA => TG(20:0/15:0/i-12:0) + Coenzyme A
DG(20:0/15:0/0:0) + Isotridecanoyl-CoA => TG(20:0/15:0/i-13:0) + Coenzyme A
DG(20:0/15:0/0:0) + Isotetradecanoyl-CoA => TG(20:0/15:0/i-14:0) + Coenzyme A
DG(20:0/15:0/0:0) + Isopentadecanoyl-CoA => TG(20:0/15:0/i-15:0) + Coenzyme A
DG(20:0/15:0/0:0) + Isohexadecanoyl-CoA => TG(20:0/15:0/i-16:0) + Coenzyme A
DG(20:0/15:0/0:0) + Isoheptadecanoyl-CoA => TG(20:0/15:0/i-17:0) + Coenzyme A
DG(20:0/15:0/0:0) + Isooctadecanoyl-CoA => TG(20:0/15:0/i-18:0) + Coenzyme A
DG(20:0/15:0/0:0) + Isononadecanoyl-CoA => TG(20:0/15:0/i-19:0) + Coenzyme A
DG(20:0/15:0/0:0) + Isoeicosanoyl-CoA => TG(20:0/15:0/i-20:0) + Coenzyme A
DG(20:0/15:0/0:0) + Isoheneicosanoyl-CoA => TG(20:0/15:0/i-21:0) + Coenzyme A
DG(20:0/15:0/0:0) + Isodocosanoyl-CoA => TG(20:0/15:0/i-22:0) + Coenzyme A
DG(20:0/15:0/0:0) + Isotetracosanoyl-CoA => TG(20:0/15:0/i-24:0) + Coenzyme A
DG(20:0/16:0/0:0) + Anteisotridecanoyl-CoA => TG(20:0/16:0/a-13:0) + Coenzyme A
DG(20:0/16:0/0:0) + Anteisopentadecanoyl-CoA => TG(20:0/16:0/a-15:0) + Coenzyme A
DG(20:0/16:0/0:0) + Anteisoheptadecanoyl-CoA => TG(20:0/16:0/a-17:0) + Coenzyme A
DG(20:0/16:0/0:0) + Anteisoheneicosanoyl-CoA => TG(20:0/16:0/a-21:0) + Coenzyme A
DG(20:0/16:0/0:0) + Anteisopentacosanoyl-CoA => TG(20:0/16:0/a-25:0) + Coenzyme A
DG(20:0/16:0/0:0) + Isododecanoyl-CoA => TG(20:0/16:0/i-12:0) + Coenzyme A
DG(20:0/16:0/0:0) + Isotridecanoyl-CoA => TG(20:0/16:0/i-13:0) + Coenzyme A
DG(20:0/16:0/0:0) + Isotetradecanoyl-CoA => TG(20:0/16:0/i-14:0) + Coenzyme A
DG(20:0/16:0/0:0) + Isopentadecanoyl-CoA => TG(20:0/16:0/i-15:0) + Coenzyme A
DG(20:0/16:0/0:0) + Isohexadecanoyl-CoA => TG(20:0/16:0/i-16:0) + Coenzyme A
DG(20:0/16:0/0:0) + Isoheptadecanoyl-CoA => TG(20:0/16:0/i-17:0) + Coenzyme A
DG(20:0/16:0/0:0) + Isooctadecanoyl-CoA => TG(20:0/16:0/i-18:0) + Coenzyme A
DG(20:0/16:0/0:0) + Isononadecanoyl-CoA => TG(20:0/16:0/i-19:0) + Coenzyme A
DG(20:0/16:0/0:0) + Isoeicosanoyl-CoA => TG(20:0/16:0/i-20:0) + Coenzyme A
DG(20:0/16:0/0:0) + Isoheneicosanoyl-CoA => TG(20:0/16:0/i-21:0) + Coenzyme A
DG(20:0/16:0/0:0) + Isodocosanoyl-CoA => TG(20:0/16:0/i-22:0) + Coenzyme A
DG(20:0/16:0/0:0) + Isotetracosanoyl-CoA => TG(20:0/16:0/i-24:0) + Coenzyme A
DG(20:0/17:0/0:0) + Anteisotridecanoyl-CoA => TG(20:0/17:0/a-13:0) + Coenzyme A
DG(20:0/17:0/0:0) + Anteisopentadecanoyl-CoA => TG(20:0/17:0/a-15:0) + Coenzyme A
DG(20:0/17:0/0:0) + Anteisoheptadecanoyl-CoA => TG(20:0/17:0/a-17:0) + Coenzyme A
DG(20:0/17:0/0:0) + Anteisoheneicosanoyl-CoA => TG(20:0/17:0/a-21:0) + Coenzyme A
DG(20:0/17:0/0:0) + Anteisopentacosanoyl-CoA => TG(20:0/17:0/a-25:0) + Coenzyme A
DG(20:0/17:0/0:0) + Isododecanoyl-CoA => TG(20:0/17:0/i-12:0) + Coenzyme A
DG(20:0/17:0/0:0) + Isotridecanoyl-CoA => TG(20:0/17:0/i-13:0) + Coenzyme A
DG(20:0/17:0/0:0) + Isotetradecanoyl-CoA => TG(20:0/17:0/i-14:0) + Coenzyme A
DG(20:0/17:0/0:0) + Isopentadecanoyl-CoA => TG(20:0/17:0/i-15:0) + Coenzyme A
DG(20:0/17:0/0:0) + Isohexadecanoyl-CoA => TG(20:0/17:0/i-16:0) + Coenzyme A
DG(20:0/17:0/0:0) + Isoheptadecanoyl-CoA => TG(20:0/17:0/i-17:0) + Coenzyme A
DG(20:0/17:0/0:0) + Isooctadecanoyl-CoA => TG(20:0/17:0/i-18:0) + Coenzyme A
DG(20:0/17:0/0:0) + Isononadecanoyl-CoA => TG(20:0/17:0/i-19:0) + Coenzyme A
DG(20:0/17:0/0:0) + Isoeicosanoyl-CoA => TG(20:0/17:0/i-20:0) + Coenzyme A
DG(20:0/17:0/0:0) + Isoheneicosanoyl-CoA => TG(20:0/17:0/i-21:0) + Coenzyme A
DG(20:0/17:0/0:0) + Isodocosanoyl-CoA => TG(20:0/17:0/i-22:0) + Coenzyme A
DG(20:0/17:0/0:0) + Isotetracosanoyl-CoA => TG(20:0/17:0/i-24:0) + Coenzyme A
DG(20:0/18:0/0:0) + Anteisotridecanoyl-CoA => TG(20:0/18:0/a-13:0) + Coenzyme A
DG(20:0/18:0/0:0) + Anteisopentadecanoyl-CoA => TG(20:0/18:0/a-15:0) + Coenzyme A
DG(20:0/18:0/0:0) + Anteisoheptadecanoyl-CoA => TG(20:0/18:0/a-17:0) + Coenzyme A
DG(20:0/18:0/0:0) + Anteisoheneicosanoyl-CoA => TG(20:0/18:0/a-21:0) + Coenzyme A
DG(20:0/18:0/0:0) + Anteisopentacosanoyl-CoA => TG(20:0/18:0/a-25:0) + Coenzyme A
DG(20:0/18:0/0:0) + Isododecanoyl-CoA => TG(20:0/18:0/i-12:0) + Coenzyme A
DG(20:0/18:0/0:0) + Isotridecanoyl-CoA => TG(20:0/18:0/i-13:0) + Coenzyme A
DG(20:0/18:0/0:0) + Isotetradecanoyl-CoA => TG(20:0/18:0/i-14:0) + Coenzyme A
DG(20:0/18:0/0:0) + Isopentadecanoyl-CoA => TG(20:0/18:0/i-15:0) + Coenzyme A
DG(20:0/18:0/0:0) + Isohexadecanoyl-CoA => TG(20:0/18:0/i-16:0) + Coenzyme A
DG(20:0/18:0/0:0) + Isoheptadecanoyl-CoA => TG(20:0/18:0/i-17:0) + Coenzyme A
DG(20:0/18:0/0:0) + Isooctadecanoyl-CoA => TG(20:0/18:0/i-18:0) + Coenzyme A
DG(20:0/18:0/0:0) + Isononadecanoyl-CoA => TG(20:0/18:0/i-19:0) + Coenzyme A
DG(20:0/18:0/0:0) + Isoeicosanoyl-CoA => TG(20:0/18:0/i-20:0) + Coenzyme A
DG(20:0/18:0/0:0) + Isoheneicosanoyl-CoA => TG(20:0/18:0/i-21:0) + Coenzyme A
DG(20:0/18:0/0:0) + Isodocosanoyl-CoA => TG(20:0/18:0/i-22:0) + Coenzyme A
DG(20:0/18:0/0:0) + Isotetracosanoyl-CoA => TG(20:0/18:0/i-24:0) + Coenzyme A
DG(20:0/19:0/0:0) + Anteisotridecanoyl-CoA => TG(20:0/19:0/a-13:0) + Coenzyme A

Enzyme or complex: Diacylglycerol O-acyltransferase (Diacylglycerol O-acyltransferase 1, DGAT1, UniProt Q8MK44) (part 24 of 33)